AGORA 1.03 Collinsella intestinalis DSM 13280, a genome-scale metabolic model of Collinsella intestinalis DSM 13280: subsystems with one or two reactions

1. 4-Nitrophenyl phosphate phosphohydrolase
   4-nitrophenyl phosphate(2-) + Water → proton + hydrogenphosphate + 4-Hydroxynitrobenzene, p-Nitrophenol  (cytosol)
   Genes: 521003.7.peg.1463
Subsystem: Aminobenzoate degradation

1. 2-Aminoadipate 6-semialdehyde, EC 1.2.1.31, 1.4.1.18
   L-allysine → Water + proton + 1-piperideine-6-carboxylate  (cytosol)
Subsystem: Tropane, piperidine and pyridine alkaloid biosynthesis

1. Acetyl Coenzyme A Carboxylase, EC 6.4.1.2
   Acetyl-CoA + ATP + Bicarbonate → ADP + proton + Malonyl-CoA + hydrogenphosphate  (cytosol)
   Genes: 521003.7.peg.964
Subsystem: Fatty acid oxidation

1. 3-Aminopropanoate:2-oxoglutarate aminotransferase, irreversible
   L-glutamate(1-) + 3-oxopropanoate → 2-Oxoglutarate + beta-alanine  (cytosol)
Subsystem: beta-Alanine metabolism

1. Alanyl Aminopeptidase (Cys-Gly), EC 3.4.11.1, 3.4.11.2, 3.4.11.23
   L-cysteinylglycine + Water → L-cysteine + Glycine  (cytosol)
   Genes: 521003.7.peg.1013 or 521003.7.peg.209 or 521003.7.peg.289
Subsystem: Glutathione metabolism

1. 3-alpha hydroxysteroid dehydrogenase, NAD+ dependent, cholate specific
   Cholate [extracellular space] + Nicotinamide adenine dinucleotide [cytosol] ⇌ 3-Dehydrocholate [extracellular space] + proton [cytosol] + Nicotinamide adenine dinucleotide - reduced [cytosol]
   Genes: 521003.7.peg.921
2. 3-alpha hydroxysteroid dehydrogenase, NAD+ dependent, chenodeoxycholate specific
   chenodeoxycholate [extracellular space] + Nicotinamide adenine dinucleotide [cytosol] ⇌ 3-Dehydrochenodeoxycholate [extracellular space] + proton [cytosol] + Nicotinamide adenine dinucleotide - reduced [cytosol]
   Genes: 521003.7.peg.921
Subsystem: Bile acid metabolism

1. carbamate hydro-lyase
   Carbamate + 2 proton ⇌ carbon dioxide + Ammonium  (cytosol)
Subsystem: Nitrogen metabolism

1. Glucose-1-Phosphate Thymidylyltransferase, EC 2.7.7.24
   dTTP + D-Glucose 1-phosphate + proton → dTDP-glucose(2-) + Diphosphate  (cytosol)
   Genes: 521003.7.peg.4
2. DTDPglucose 4, 6-Dehydratase, EC 4.2.1.46
   dTDP-glucose(2-) → dTDP-4-dehydro-6-deoxy-alpha-D-glucose(2-) + Water  (cytosol)
   Genes: 521003.7.peg.833
Subsystem: Nucleotide sugar metabolism

1. L-Glutamate 5-Semialdehyde Dehydratase (Spontaneous)
   L-Glutamate 5-semialdehyde → 1-Pyrroline-5-carboxylate + Water + proton  (cytosol)
2. ornithine carbamoyltransferase, EC 2.1.3.3
   Carbamoyl phosphate + Ornithine ⇌ L-citrulline + proton + hydrogenphosphate  (cytosol)
   Genes: 521003.7.peg.685
Subsystem: Urea cycle

1. Glutamyl-tRNA synthetase, EC 6.1.1, 6.1.1.17, 6.1.1.24
   ATP + L-glutamate(1-) + tRNA (Glu) → AMP + L-Glutamyl-tRNA(Glu) + Diphosphate  (cytosol)
   Genes: 521003.7.peg.1231
Subsystem: tRNA Charging

1. GTP Cyclohydrolase I, EC 3.5.4.16
   GTP + Water → 7,8-dihydroneopterin 3-triphosphate(4-) + Formate + proton  (cytosol)
   Genes: 521003.7.peg.959
Subsystem: Tetrahydrobiopterin metabolism

1. Carboxylic Acid Dissociation
   carbon dioxide + Water ⇌ proton + Bicarbonate  (cytosol)
Subsystem: Miscellaneous

1. histidinol-phosphatase, EC 3.1.3.15
   Water + L-Histidinol phosphate → L-Histidinol + hydrogenphosphate  (cytosol)
   Genes: 521003.7.peg.436
Subsystem: Histidine metabolism

1. 3-oxopropanoate synthase
   acetaldehyde + carbon dioxide → proton + 3-oxopropanoate  (cytosol)
Subsystem: Chloroalkane and chloroalkene degradation

1. R04987
   2-Octaprenylphenol + proton + Nicotinamide adenine dinucleotide phosphate - reduced + O2 → 2-Octaprenyl-6-hydroxyphenol + Water + Nicotinamide adenine dinucleotide phosphate  (cytosol)
   Genes: 521003.7.peg.534
Subsystem: Ubiquinone and other terpenoid-quinone biosynthesis

1. Oxaloacetate Decarboxylase, EC 1.1.1.38, 1.1.1.40, 4.1.1.3
   proton + Oxaloacetate → carbon dioxide + pyruvate  (cytosol)
   Genes: 521003.7.peg.961 and 521003.7.peg.963 and 521003.7.peg.964
2. ATP:(R)-Glycerate 3-Phosphotransferase Ec:2.7.1.31
   ATP + D-glycerate → 3-Phospho-D-glycerate + ADP + proton  (cytosol)
   Genes: 521003.7.peg.1471
Subsystem: Unassigned

1. Phosphoglycolate Phosphatase, EC 3.1.3.18
   2-phosphonatoglycolate(3-) + Water → glycolate + hydrogenphosphate  (cytosol)
   Genes: 521003.7.peg.1459 or 521003.7.peg.572
Subsystem: Glyoxylate and dicarboxylate metabolism

1. Inorganic Diphosphatase, EC 3.6.1.1
   Water + Diphosphate → proton + 2 hydrogenphosphate  (cytosol)
   Genes: 521003.7.peg.435
Subsystem: Oxidative phosphorylation

1. L-ribulose-5-phosphate 3-epimerase
   L-Ribulose 5-phosphate ⇌ L-Xylulose 5-phosphate  (cytosol)
   Genes: 521003.7.peg.1159
Subsystem: Pentose and glucuronate interconversions

1. RE3351C
   5-Hydroxyisourate + Water ⇌ (R)-Allantoin + carbon dioxide  (cytosol)
Subsystem: Others

1. dTDP-4-dehydrorhamnose reductase, reversible
   dTDP-4-dehydro-6-deoxy-L-mannose(2-) + proton + Nicotinamide adenine dinucleotide phosphate - reduced ⇌ dTDP-L-rhamnose + Nicotinamide adenine dinucleotide phosphate  (cytosol)
   Genes: 521003.7.peg.1251
Subsystem: Lipopolysaccharide biosynthesis

1. hydrogen peroxide reductase (thioredoxin), EC 1.11.1.15, 1.11.1.16
   Hydrogen peroxide + Reduced thioredoxin → 2 Water + Oxidized thioredoxin  (cytosol)
   Genes: 521003.7.peg.1457
Subsystem: ROS detoxification

1. thiazole phosphate synthesis
   ATP + L-cysteine + 1-deoxy-D-xylulose 5-phosphate + L-tyrosine → 4-Hydroxy-benzyl alcohol + 4-Methyl-5-(2-phosphoethyl)-thiazole + L-alanine + AMP + carbon dioxide + Water + proton + Diphosphate  (cytosol)
   Genes: 521003.7.peg.1158 or 521003.7.peg.774
Subsystem: Thiamine metabolism

1. Thioredoxin reductase (EC 1.8.1.9)
   proton + Nicotinamide adenine dinucleotide phosphate - reduced + Oxidized thioredoxin ⇌ Nicotinamide adenine dinucleotide phosphate + Reduced thioredoxin  (cytosol)
   Genes: 521003.7.peg.1149
Subsystem: Sulfur metabolism